One subsystem of YT_bin_42_pep (JianfengLiu1/Biohydrogen_GEMs_iMeta), a genome-scale metabolic model of an organism or community that the file does not name: 21 reactions and 7 genes.
The model file names no subsystems; reactions are grouped by the subsystem or pathway that their identifiers have in BiGG, VMH, KEGG or MetaCyc, so a group may be only a fragment of its pathway.

1. Murein D,D-endopeptidase (murein4px4px4p) (periplasm)
   H2O + Three disacharide linked murein units (tetrapeptide crosslinked tetrapeptide (A2pm->D-ala) & tetrapeptide corsslinked tetrapeptide (A2pm->D-ala)) (middle of chain) => Three disacharide linked murein units (tetrapeptide crosslinked tetrapeptide (A2pm->D-ala), one uncrosslinked tetrapaptide) (middle of chain)  (periplasm)

2. Murein lytic transglycosylase (murein4px4p4p) (periplasm)
   Three disacharide linked murein units (tetrapeptide crosslinked tetrapeptide (A2pm->D-ala), one uncrosslinked tetrapaptide) (middle of chain) => N-Acetyl-D-glucosamine(anhydrous)N-Acetylmuramyl-tetrapeptide + Two disacharide linked murein units, tetrapeptide corsslinked tetrapeptide (A2pm->D-ala) (middle of chain)  (periplasm)
   Genes: YT_bin_42_GM000829

3. GlcNAc-anhMurNAc tetrapeptide transport in via proton symport (periplasm)
   N-Acetyl-D-glucosamine(anhydrous)N-Acetylmuramyl-tetrapeptide [periplasm] + H+ [periplasm] => N-Acetyl-D-glucosamine(anhydrous)N-Acetylmuramyl-tetrapeptide [cytosol] + H+ [cytosol]

4. N-Acetyl-D-glucosamine(anhydrous)N-Acetylmuramyl-tetrapeptide beta -1,4-N-acetylglucosaminidase
   N-Acetyl-D-glucosamine(anhydrous)N-Acetylmuramyl-tetrapeptide + H2O => N-Acetyl-D-glucosamine + 1,6-anhydrous-N-Acetylmuramyl-tetrapeptide  (cytosol)
   Genes: YT_bin_42_GM000601 or YT_bin_42_GM001007

5. N-acetylglucosamine kinase, EC 2.7.1.59
   N-Acetyl-D-glucosamine + ATP => N-Acetyl-D-glucosamine 6-phosphate + ADP + H+  (cytosol)

6. Anhydrous-N-Acetylmuramyl-tetrapeptide L,D-carboxypeptidase
   1,6-anhydrous-N-Acetylmuramyl-tetrapeptide + H2O => D-Alanine + 1,6-anhydrous-N-Acetylmuramyl-tripeptide  (cytosol)

7. Anhydrous-N-Acetylmuramyl-tripeptide amidase
   1,6-anhydrous-N-Acetylmuramyl-tripeptide + H2O => L-alanine-D-glutamate-meso-2,6-diaminoheptanedioate + 1,6-anhydrous-N-Acetylmuramate  (cytosol)

8. UDP-N-acetylmuramate:L-alanyl-gamma-D-glutamyl-meso-diaminopimelate ligase
   L-alanine-D-glutamate-meso-2,6-diaminoheptanedioate + ATP + UDP-N-acetylmuramate => ADP + H+ + Phosphate + UDP-N-acetylmuramoyl-L-alanyl-D-gamma-glutamyl-meso-2,6-diaminopimelate  (cytosol)

9. 1,6-anhydrous-N-Acetylmuramate kinase
   1,6-anhydrous-N-Acetylmuramate + ATP + H2O => N-acetylmuramate 6-phosphate + ADP + H+  (cytosol)

10. Murein D,D-endopeptidase (murein4px4p) (periplasm)
   H2O + Two disacharide linked murein units, tetrapeptide corsslinked tetrapeptide (A2pm->D-ala) (middle of chain) => Two linked disacharide tetrapeptide murein units (uncrosslinked, middle of chain)  (periplasm)

11. Murein lytic transglycosylase (murein4p4p) (periplasm)
   Two linked disacharide tetrapeptide murein units (uncrosslinked, middle of chain) => 2 N-Acetyl-D-glucosamine(anhydrous)N-Acetylmuramyl-tetrapeptide  (periplasm)
   Genes: YT_bin_42_GM000829

12. Murein L,D-endopeptidase (murein3px3p) (periplasm)
   H2O + Two disacharide linked murein units, tripeptide crosslinked tripeptide (A2pm->A2pm) (middle of chain) => Two linked disacharide tripeptide murein units (uncrosslinked, middle of chain)  (periplasm)
   Genes: YT_bin_42_GM001260 or YT_bin_42_GM001261

13. Murein lytic transglycosylase (murein3p3p) (periplasm)
   Two linked disacharide tripeptide murein units (uncrosslinked, middle of chain) => 2 N-Acetyl-D-glucosamine(anhydrous)N-Acetylmuramyl-tripeptide  (periplasm)
   Genes: YT_bin_42_GM000829

14. N-Acetyl-D-glucosamine(anhydrous)N-Acetylmuramyl-tripeptide amidase (periplasm)
   N-Acetyl-D-glucosamine(anhydrous)N-Acetylmuramyl-tripeptide + H2O => L-alanine-D-glutamate-meso-2,6-diaminoheptanedioate + N-Acetyl-D-glucosamine(anhydrous)N-Acetylmuramic acid  (periplasm)

15. Tripeptide (LalaDgluMdap) transport via ABC system (periplasm)
   L-alanine-D-glutamate-meso-2,6-diaminoheptanedioate [periplasm] + ATP [cytosol] + H2O [cytosol] => L-alanine-D-glutamate-meso-2,6-diaminoheptanedioate [cytosol] + ADP [cytosol] + H+ [cytosol] + Phosphate [cytosol]
   Genes: YT_bin_42_GM000718 or (YT_bin_42_GM000718 and YT_bin_42_GM000973)

16. GlcNAc-anhMurNAc transport in via proton symport (periplasm)
   N-Acetyl-D-glucosamine(anhydrous)N-Acetylmuramic acid [periplasm] + H+ [periplasm] => N-Acetyl-D-glucosamine(anhydrous)N-Acetylmuramic acid [cytosol] + H+ [cytosol]

17. N-Acetyl-D-glucosamine(anhydrous)N-Acetylmuramyl beta -1,4-N-acetylglucosaminidase
   N-Acetyl-D-glucosamine(anhydrous)N-Acetylmuramic acid + H2O => N-Acetyl-D-glucosamine + 1,6-anhydrous-N-Acetylmuramate  (cytosol)
   Genes: YT_bin_42_GM000601 or YT_bin_42_GM001007

18. GlcNAc-anhMurNAc tripeptide transport in via proton symport (periplasm)
   N-Acetyl-D-glucosamine(anhydrous)N-Acetylmuramyl-tripeptide [periplasm] + H+ [periplasm] => N-Acetyl-D-glucosamine(anhydrous)N-Acetylmuramyl-tripeptide [cytosol] + H+ [cytosol]

19. N-Acetyl-D-glucosamine(anhydrous)N-Acetylmuramyl-tripeptide beta -1,4-N-acetylglucosaminidase
   N-Acetyl-D-glucosamine(anhydrous)N-Acetylmuramyl-tripeptide + H2O => N-Acetyl-D-glucosamine + 1,6-anhydrous-N-Acetylmuramyl-tripeptide  (cytosol)
   Genes: YT_bin_42_GM000601 or YT_bin_42_GM001007

20. Murein L,D-endopeptidase (murein5px3p) (periplasm)
   H2O + Two disacharide linked murein units, pentapeptide corsslinked tripeptide (A2pm->A2pm) (middle of chain) => Two linked disacharide pentapeptide and tripeptide murein units (uncrosslinked, middle of chain)  (periplasm)
   Genes: YT_bin_42_GM001260 or YT_bin_42_GM001261

21. Murein lytic transglycosylase (murein4p3p) (periplasm)
   Two linked disacharide tetrapeptide and tripeptide murein units (uncrosslinked, middle of chain) => N-Acetyl-D-glucosamine(anhydrous)N-Acetylmuramyl-tripeptide + N-Acetyl-D-glucosamine(anhydrous)N-Acetylmuramyl-tetrapeptide  (periplasm)
   Genes: YT_bin_42_GM000829

Genes: YT_bin_42_GM000718, YT_bin_42_GM000973, YT_bin_42_GM000601, YT_bin_42_GM001007, YT_bin_42_GM001260, YT_bin_42_GM001261, YT_bin_42_GM000829

Subsystem: Murein Recycling